1423763.3 (emmamglass/ProbioticsAndWomensHealth): Fatty acid biosynthesis
Organism: Lactobacillus kalixensis DSM 16043
42 reactions and 15 genes.
The model file names no subsystems; reactions are grouped by the subsystem or pathway that their identifiers have in BiGG, VMH, KEGG or MetaCyc, so a group may be only a fragment of its pathway.
The model names genes by KEGG entries, such as bgm:CAL15_20670. These are probably homologs, not this organism's own genes.

1. Acyl-Coenzyme A Ligase (rxn37337_c), EC 6.2.1.3
   ATP + CoA + Palmitate -> PPi + AMP + H+ + Palmitoyl-CoA  (cytosol)
   Genes: bgm:CAL15_20670 or cdy:F3K33_18190

2. (3R)-3-Hydroxypalmitoyl-[acyl-carrier-protein]:NADP+ oxidoreductase (rxn31257_c), EC 1.1.1.100, 2.3.1.85, 2.3.1.86
   R-3-hydroxypalmitoyl-acyl-carrierprotein- + NADP + 2 H+ <-> 3-oxohexadecanoyl-acp + NADPH  (cytosol)
   Genes: lamy:B1745_07825 or prt:AUC31_01390 or lamy:B1745_04815

3. 3-oxoacyl-[acyl-carrier-protein] synthase (rxn31276_c), EC 2.3.1.179, 2.3.1.180, 2.3.1.41
   Myristoyl-ACP + Malonyl-acyl-carrierprotein- <-> CO2 + 3-oxohexadecanoyl-acp + ACP  (cytosol)
   Genes: lamy:B1745_07820

4. FabD (rxn30156_c), EC 2.3.1.39, 2.3.1.85, 2.3.1.86
   ACP + H+ + Malonyl-CoA <-> Malonyl-acyl-carrierprotein- + CoA  (cytosol)
   Genes: lamy:B1745_07830

5. 3-oxo-hexanoyl-[acyl-carrier protein] synthase (rxn38482_c), EC 2.3.1.179, 2.3.1.180, 2.3.1.41
   Butyryl-ACP + Malonyl-acyl-carrierprotein- <-> CO2 + 3-Oxohexanoyl-[acp] + ACP  (cytosol)
   Genes: lamy:B1745_07820

6. 3-Hydroxyhexanoyl-[Acyl-Carrier Protein] Reductase (rxn38484_c), EC 1.1.1.100, 2.3.1.85, 2.3.1.86
   D-3-Hydroxyhexanoyl-[acp] + NADP <-> 3-Oxohexanoyl-[acp] + NADPH  (cytosol)
   Genes: lamy:B1745_07825 or prt:AUC31_01390 or lamy:B1745_04815

7. 3-oxo-decanoyl-[acyl-carrier protein] synthase (rxn38486_c), EC 2.3.1.179, 2.3.1.180, 2.3.1.41
   Octanoyl-ACP + Malonyl-acyl-carrierprotein- <-> CO2 + 3-oxodecanoyl-acp + ACP  (cytosol)
   Genes: lamy:B1745_07820

8. (3R)-3-Hydroxydecanoyl-[acyl-carrier-protein]:NADP+ oxidoreductase (rxn31255_c), EC 1.1.1.100, 2.3.1.85, 2.3.1.86
   (R)-3-Hydroxydecanoyl-[acyl-carrier protein] + NADP <-> 3-oxodecanoyl-acp + NADPH + H+  (cytosol)
   Genes: lamy:B1745_07825 or prt:AUC31_01390 or lamy:B1745_04815

9. Beta-Ketoacyl-Acp Synthetase (rxn38490_c), EC 2.3.1.179, 2.3.1.180, 2.3.1.41
   Dodecanoyl-ACP + Malonyl-acyl-carrierprotein- <-> CO2 + 3-oxotetradecanoyl-acp + ACP  (cytosol)
   Genes: lamy:B1745_07820

10. 3-Oxo-Meristoyl-[Acyl-Carrier Protein] Reductase (rxn38492_c), EC 1.1.1.100, 2.3.1.85, 2.3.1.86
   HMA + NADP <-> 3-oxotetradecanoyl-acp + NADPH  (cytosol)
   Genes: lamy:B1745_07825 or prt:AUC31_01390 or lamy:B1745_04815

11. 3-oxo-octanoyl-[acyl-carrier protein] synthase (rxn38485_c), EC 2.3.1.179, 2.3.1.180, 2.3.1.41
   H+ + Hexanoyl-ACP + Malonyl-acyl-carrierprotein- <-> CO2 + 3-oxooctanoyl-acp + ACP  (cytosol)
   Genes: lamy:B1745_07820

12. (3R)-3-Hydroxyoctanoyl-[acyl-carrier-protein]:NADP+ oxidoreductase (rxn31256_c), EC 1.1.1.100, 2.3.1.85, 2.3.1.86
   (R)-3-Hydroxyoctanoyl-[acyl-carrier protein] + NADP <-> 3-oxooctanoyl-acp + NADPH + H+  (cytosol)
   Genes: lamy:B1745_07825 or prt:AUC31_01390 or lamy:B1745_04815

13. Acetoacetyl-[Acyl-Carrier Protein] Synthase (rxn37965_c), EC 2.3.1.179, 2.3.1.180, 2.3.1.41
   Acetyl-ACP + Malonyl-acyl-carrierprotein- <-> CO2 + Acetoacetyl-ACP + ACP  (cytosol)
   Genes: lamy:B1745_07820

14. (3R)-3-Hydroxybutanoyl-[acyl-carrier protein]:NADP+ oxidoreductase (rxn31254_c), EC 1.1.1.100, 2.3.1.85, 2.3.1.86
   (R)-3-Hydroxybutanoyl-[acyl-carrier protein] + NADP <-> Acetoacetyl-ACP + NADPH  (cytosol)
   Genes: lamy:B1745_07825 or prt:AUC31_01390 or lamy:B1745_04815

15. 3-oxo-dodecanoyl-[acyl-carrier protein] synthase (rxn38487_c), EC 2.3.1.179, 2.3.1.180, 2.3.1.41
   Decanoyl-ACP + Malonyl-acyl-carrierprotein- <-> CO2 + 3-oxododecanoyl-acp + ACP  (cytosol)
   Genes: lamy:B1745_07820

16. 3-Oxo-Dodecanoyl-[Acyl-Carrier Protein] Reductase (rxn38489_c), EC 1.1.1.100, 2.3.1.85, 2.3.1.86
   D-3-Hydroxydodecanoyl-[acp] + NADP <-> 3-oxododecanoyl-acp + NADPH  (cytosol)
   Genes: lamy:B1745_07825 or prt:AUC31_01390 or lamy:B1745_04815

17. 3-Oxoacyl-[Acyl-Carrier-Protein] Synthase Homolog (rxn30096_c), EC 2.3.1.-, 2.3.1.179, 2.3.1.41
   H+ + hexadecanoyl-acp + Malonyl-acyl-carrierprotein- <-> 3-Oxostearoyl-[acp] + CO2 + ACP  (cytosol)
   Genes: lamy:B1745_07820

18. Fatty-Acyl-Acp Hydrolase (N-C8:0) (rxn34727_c), EC 3.1.2.-, 3.1.2.14
   H2O + Octanoyl-ACP <-> octanoate + H+ + ACP  (cytosol)
   Genes: lamy:B1745_01705

19. Fatty-Acyl-Acp Hydrolase (N-C10:0) (rxn34719_c), EC 3.1.2.-, 3.1.2.14
   H2O + Decanoyl-ACP <-> Decanoate + H+ + ACP  (cytosol)
   Genes: lamy:B1745_01705

20. 3.1.2.21-RXN (rxn37968_c), EC 3.1.2.14
   H2O + Dodecanoyl-ACP <-> ddca + H+ + ACP  (cytosol)
   Genes: lamy:B1745_01705

21. ACCOACr (rxn38011_c), EC 6.4.1.2
   ATP + Acetyl-CoA + H2CO3 -> Malonyl-CoA + ADP + Phosphate + H+  (cytosol)
   Genes: lamy:B1745_07805 or lai:LAC30SC_08730 or lgl:AO203_07910 or lamy:B1745_07800

22. Fatty-Acid Synthase (rxn31323_c), EC 2.3.1.85, 2.3.1.86, 4.2.1.58
   (R)-3-Hydroxyoctanoyl-[acyl-carrier protein] <-> (2E)-Octenoyl-[acp] + H2O  (cytosol)
   Genes: lai:LAC30SC_08760 or lamy:B1745_07810

23. Enoyl-[Acyl-Carrier-Protein] Reductase (Nadph) (N-C8:0) (rxn34718_c), EC 1.3.1.10, 1.3.1.39, 2.3.1.85
   NADPH + H+ + (2E)-Octenoyl-[acp] <-> Octanoyl-ACP + NADP  (cytosol)
   Genes: lamy:B1745_07790

24. Trans Oct-2-Enoyl-[Acp] Reductase (rxn25746_c), EC 1.3.1.9, 2.3.1.86
   NAD + Octanoyl-ACP <-> NADH + H+ + (2E)-Octenoyl-[acp]  (cytosol)
   Genes: lamy:B1745_07790

25. Fatty-Acid Synthase (rxn31322_c), EC 2.3.1.85, 2.3.1.86, 4.2.1.58
   D-3-Hydroxyhexanoyl-[acp] <-> (2E)-Hexenoyl-[acp] + H2O  (cytosol)
   Genes: lai:LAC30SC_08760 or lamy:B1745_07810

26. Enoyl-[Acyl-Carrier-Protein] Reductase (Nadph) (N-C6:0) (rxn34717_c), EC 1.3.1.10, 1.3.1.39, 2.3.1.85
   NADPH + H+ + (2E)-Hexenoyl-[acp] <-> Hexanoyl-ACP + NADP  (cytosol)
   Genes: lamy:B1745_07790

27. Trans Hex-2-Enoyl-[Acp]-Reductase (rxn25745_c), EC 1.3.1.9, 2.3.1.86
   NAD + Hexanoyl-ACP <-> NADH + H+ + (2E)-Hexenoyl-[acp]  (cytosol)
   Genes: lamy:B1745_07790

28. Fatty-Acid Synthase (rxn31324_c), EC 2.3.1.85, 2.3.1.86, 4.2.1.58
   (R)-3-Hydroxydecanoyl-[acyl-carrier protein] <-> (2E)-Decenoyl-[acp] + H2O + H+  (cytosol)
   Genes: lai:LAC30SC_08760 or lamy:B1745_07810

29. 2enoyl-acp reductase (c10:0) (rxn31272_c), EC 1.3.1.9, 2.3.1.86
   Decanoyl-ACP + NAD <-> NADH + 2 H+ + (2E)-Decenoyl-[acp]  (cytosol)
   Genes: lamy:B1745_07790

30. Enoyl-[Acyl-Carrier-Protein] Reductase (Nadph) (N-C10:0) (rxn34709_c), EC 1.3.1.10, 2.3.1.85
   NADPH + 2 H+ + (2E)-Decenoyl-[acp] <-> NADP + Decanoyl-ACP  (cytosol)
   Genes: lamy:B1745_07790

31. Crotonoyl-[Acyl-Carrier-Protein] Hydratase (rxn31321_c), EC 4.2.1.58
   (R)-3-Hydroxybutanoyl-[acyl-carrier protein] <-> But-2-enoyl-[acyl-carrier protein] + H2O  (cytosol)
   Genes: lai:LAC30SC_08760 or lamy:B1745_07810

32. 2enoyl-acp reductase (c4:0) (rxn31253_c), EC 1.3.1.9, 2.3.1.86
   Butyryl-ACP + NAD <-> NADH + 2 H+ + But-2-enoyl-[acyl-carrier protein]  (cytosol)
   Genes: lamy:B1745_07790

33. Enoyl-[Acyl-Carrier-Protein] Reductase (Nadph) (N-C4:0) (rxn34716_c), EC 1.3.1.10
   NADPH + 2 H+ + But-2-enoyl-[acyl-carrier protein] <-> NADP + Butyryl-ACP  (cytosol)
   Genes: lamy:B1745_07790

34. Fatty-Acid Synthase (rxn31325_c), EC 2.3.1.85, 2.3.1.86, 4.2.1.58
   D-3-Hydroxydodecanoyl-[acp] <-> (2E)-Dodecenoyl-[acp] + H2O  (cytosol)
   Genes: lai:LAC30SC_08760 or lamy:B1745_07810

35. Trans Dodec-2-Enoyl-[Acp] Reductase (rxn25749_c), EC 1.3.1.9, 2.3.1.86
   Dodecanoyl-ACP + NAD <-> NADH + 2 H+ + (2E)-Dodecenoyl-[acp]  (cytosol)
   Genes: lamy:B1745_07790

36. Enoyl-[Acyl-Carrier-Protein] Reductase (Nadph) (N-C12:0) (rxn34710_c), EC 1.3.1.10, 1.3.1.39, 2.3.1.85
   NADPH + 2 H+ + (2E)-Dodecenoyl-[acp] <-> NADP + Dodecanoyl-ACP  (cytosol)
   Genes: lamy:B1745_07790

37. Fatty-Acid Synthase (rxn31326_c), EC 2.3.1.85, 2.3.1.86, 4.2.1.59
   HMA <-> (2E)-Tetradecenoyl-[acp] + H2O  (cytosol)
   Genes: lai:LAC30SC_08760 or lamy:B1745_07810

38. C-acyltransferase(decarboxylating, oxoacyl- and enoyl-reducing) (rxn31275_c), EC 1.3.1.9, 2.3.1.86
   Myristoyl-ACP + NAD <-> NADH + 2 H+ + (2E)-Tetradecenoyl-[acp]  (cytosol)
   Genes: lamy:B1745_07790

39. C-acyltransferase(decarboxylating, oxoacyl- and enoyl-reducing and (rxn30116_c), EC 1.3.1.10, 2.3.1.85
   NADP + Myristoyl-ACP <-> NADPH + 2 H+ + (2E)-Tetradecenoyl-[acp]  (cytosol)
   Genes: lamy:B1745_07790

40. Fatty-Acid Synthase (rxn31327_c), EC 2.3.1.85, 2.3.1.86, 4.2.1.61
   2 H+ + R-3-hydroxypalmitoyl-acyl-carrierprotein- <-> (2E)-Hexadecenoyl-[acp] + H2O  (cytosol)
   Genes: lai:LAC30SC_08760 or lamy:B1745_07810

41. Hexadecanoyl-[Acyl-Carrier Protein:Malonyl-Coa (rxn31887_c), EC 1.3.1.10, 2.3.1.85
   NADPH + H+ + (2E)-Hexadecenoyl-[acp] <-> hexadecanoyl-acp + NADP  (cytosol)
   Genes: lamy:B1745_07790

42. 2enoyl-acp reductase (c16:0) (rxn31277_c), EC 1.3.1.9, 2.3.1.86
   NAD + hexadecanoyl-acp <-> NADH + H+ + (2E)-Hexadecenoyl-[acp]  (cytosol)
   Genes: lamy:B1745_07790